Purine catabolism in Corynebacterium propinquum DSM 44285
Subsystem of AGORA 1.03 Corynebacterium propinquum DSM 44285, a genome-scale metabolic model of Corynebacterium propinquum DSM 44285. It holds 6 reactions and 5 genes.

reaction | equation | compartment | EC | gene rule | PMID
5aizc decarboxylase | 5-amino-1-(5-phospho-D-ribosyl)imidazole-4-carboxylate + H+ → 5-amino-1-(5-phospho-D-ribosyl)imidazole + CO2 | cytosol | - | (g.29586.CDS.2137 and g.29586.CDS.2158) or g.29586.CDS.2137 or g.29586.CDS.2158 | -
Adenosine Deaminase | Adenosine + H2O + H+ → Inosine + Ammonium | cytosol | 3.5.4.4 | g.29586.CDS.1951 | -
adenosine hydrolase | Adenosine + H2O → Adenine + D-ribose | cytosol | 3.2.2.1, 3.2.2.7, 3.2.2.8 | g.29586.CDS.960 | -
Guanine Deaminase | Guanine + H2O + H+ → Ammonium + Xanthine | cytosol | 3.5.4.3 | g.29586.CDS.1951 | -
Xanthine phosphoribosyltransferase, reversible | Diphosphate + Xanthosine 5-phosphate ⇌ 5-Phospho-alpha-D-ribose 1-diphosphate + Xanthine | cytosol | - | g.29586.CDS.1320 | -
5-Nucleotidase (IMP) | H2O + IMP → Inosine + phosphate | cytosol | 3.1.3.5, 3.1.3.99 | - | -